Pyruvate metabolism in an organism or community that the file does not name
Subsystem of 24_shewanella_putrefaciens_gca_003315425 (hariszaf/metabolic_toy_model), a genome-scale metabolic model of an organism or community that the file does not name. It holds 10 reactions and 11 genes.
The model file names no subsystems; reactions are grouped by the subsystem or pathway that their identifiers have in BiGG, VMH, KEGG or MetaCyc, so a group may be only a fragment of its pathway.

reaction | equation | compartment | EC | gene rule | PMID
phosphate:oxaloacetate carboxy-lyase (adding phosphate;phosphoenolpyruvate-forming) | Phosphate + Oxaloacetate + H+ <=> H2O + CO2 + Phosphoenolpyruvate | cytosol | 4.1.1.31 | ENSB:WYFt1ZnabR-bO6B | -
Acetyl phosphate phosphohydrolase | H2O + Acetylphosphate => Phosphate + Acetate + H+ | cytosol | 3.6.1.7 | ENSB:-uaHVY8hB9CPw61 or ENSB:3NZslZjHkJDR0RU | -
(R)-S-Lactoylglutathione hydrolase | H2O + (R)-S-Lactoylglutathione => GSH + H+ + D-Lactate | cytosol | 3.1.2.6 | ENSB:nvprnVHbSD0sDt- | -
(R)-S-Lactoylglutathione methylglyoxal-lyase (isomerizing) | (R)-S-Lactoylglutathione <=> GSH + 2-Oxopropanal | cytosol | 4.4.1.5 | ENSB:jMDqhnC_X3Hxowu | -
(R)-Lactate:NAD+ oxidoreductase | NAD + D-Lactate <=> NADH + Pyruvate + H+ | cytosol | 1.1.1.28 | ENSB:5jZi8JmztWlpU9l | -
ATP:pyruvate,water phosphotransferase | H2O + ATP + Pyruvate => Phosphate + AMP + Phosphoenolpyruvate + 3 H+ | cytosol | 2.7.9.2 | ENSB:4M3YHcJsGHLZJeq | -
Acetyl-CoA:formate C-acetyltransferase | Acetyl-CoA + Formate => CoA + Pyruvate | cytosol | 2.3.1.54 | ENSB:PxV13OrY-ubsDJx | -
acetyl-CoA:glyoxylate C-acetyltransferase (thioester-hydrolysing, carboxymethyl-forming) | H2O + Acetyl-CoA + Glyoxalate => CoA + H+ + L-Malate | cytosol | 2.3.3.9, 4.1.3.2 | ENSB:93ZFmmtEt2veK9W | -
(S)-malate:NAD+ oxidoreductase (decarboxylating) | NAD + L-Malate => NADH + CO2 + Pyruvate | cytosol | 1.1.1.38, 1.1.1.39 | ENSB:gi5H5nwPU5hrQiq | -
(S)-Malate:NADP+ oxidoreductase(oxaloacetate-decarboxylating) | NADP + L-Malate => NADPH + CO2 + Pyruvate | cytosol | 1.1.1.40 | ENSB:gI85U8S9Sg3Nh-v | -